Path2Models BMID000000140434: Taurine and hypotaurine metabolism
Organism: Pseudomonas fluorescens (strain SBW25)
6 reactions and 22 genes.
The model assigns no subsystems; reactions are grouped by the KEGG pathway of their KEGG reaction, so a group may be only a fragment of its pathway. Arrows are two-way because the pipeline did not curate directions.

reaction | equation | compartment | EC | gene rule | PMID
L-glutamate:NAD+ oxidoreductase (deaminating) | H2O + NAD(+) + L-glutamate <=> H(+) + NADH(2-) + NH4(+) + 2-oxoglutarate | intracellular | 1.4.1.2, 1.4.1.3, 1.4.1.4 | PFLU3504 or PFLU5326 or PFLU0414 or PFLU0415 or PFLU2233 or PFLU3176 or PFLU3943 or PFLU4027 or PFLU4293 | -
Taurine, 2-oxoglutarate:O2 oxidoreductase (sulfite-forming) | CO(2) + ammonioacetaldehyde + succinate(2-) + HSO(3)(-) <=> 2-oxoglutarate + taurine + dioxygen | intracellular | 1.14.11.17 | PFLU0123 or PFLU0203 or PFLU0252 or MetaCyc_GBYM_431_MONOMER or MetaCyc_GBYM_6199_MONOMER | -
(5-L-glutamyl)-peptide:taurine 5-glutamyltransferase | taurine + (5-L-Glutamyl)-peptide <=> a peptide + 5-Glutamyl-taurine | intracellular | 2.3.2.2 | PFLU0707 or PFLU2805 or PFLU3186 or PFLU4096 | -
L-Alanine:NAD+ oxidoreductase (deaminating) | H2O + L-alanine zwitterion + NAD(+) <=> H(+) + NADH(2-) + NH4(+) + pyruvate | intracellular | 1.4.1.1 | PFLU1731 | -
acetyl-CoA:phosphate acetyltransferase | CoA + acetyl phosphate(2-) <=> acetyl-CoA(4-) + phosphate | intracellular | 2.3.1.8 | PFLU0763 or MetaCyc_GBYM_5991_MONOMER | -
ATP:acetate phosphotransferase | acetyl phosphate(2-) + ADP <=> acetate + ATP | intracellular | 2.7.2.1, 2.7.2.15 | MetaCyc_GBYM_4566_MONOMER | -

Genes: PFLU3504, PFLU5326, PFLU0414, PFLU0415, PFLU2233, PFLU3176, PFLU3943, PFLU4027, PFLU4293, PFLU0123, PFLU0203, PFLU0252, MetaCyc_GBYM_431_MONOMER, MetaCyc_GBYM_6199_MONOMER, PFLU0763, MetaCyc_GBYM_5991_MONOMER, PFLU0707, PFLU2805, PFLU3186, PFLU4096, PFLU1731, MetaCyc_GBYM_4566_MONOMER